AGORA2 Escherichia coli P0298942 15: CoA synthesis
Organism: Escherichia coli P0298942 15
12 reactions and 10 genes.

1. 3-methyl-2-oxobutanoate hydroxymethyltransferase (MOHMT), EC 2.1.2.11
   3-methyl-2-oxobutanoate + H2O + 5,10-Methylenetetrahydrofolate -> 2-Dehydropantoate + 5,6,7,8-Tetrahydrofolate  (cytosol)
   Genes: 1116151.3.489.peg

2. 2-dehydropantoate 2-reductase (DPR), EC 1.1.1.169
   2-Dehydropantoate + H+ + NADPH -> NADP+ + (R)-Pantoate  (cytosol)
   Genes: 1116151.3.791.peg

3. pantothenate synthase (PANTS), EC 6.3.2.1
   beta-alanine + ATP + (R)-Pantoate -> AMP + H+ + (R)-Pantothenate + Diphosphate  (cytosol)
   Genes: 1116151.3.488.peg

4. Pantothenate Kinase (PNTK), EC 2.7.1.33
   ATP + (R)-Pantothenate -> D-4-Phosphopantothenate + ADP + H+  (cytosol)
   Genes: 1116151.3.565_7.peg

5. Phosphopantothenate-Cysteine Ligase (PPNCL3), EC 6.3.2.-, 6.3.2.5
   D-4-Phosphopantothenate + ATP + L-cysteine -> N-((R)-4-Phosphopantothenoyl)-L-cysteine + AMP + H+ + Diphosphate  (cytosol)
   Genes: ECP029894215_RS21580

6. Phosphopantothenoylcysteine Decarboxylase (PPCDC), EC 4.1.1.36
   N-((R)-4-Phosphopantothenoyl)-L-cysteine + H+ -> CO2 + Pantetheine 4-phosphate  (cytosol)
   Genes: 1116151.3.4261.peg

7. Phosphopantetheine Adenylyltransferase (Ec 2.7.7.3) (PTPAT)
   ATP + H+ + Pantetheine 4-phosphate -> Dephospho-CoA + Diphosphate  (cytosol)
   Genes: 1116151.3.4256_15.peg

8. Dephospho Coenzyme A Kinase (DPCOAK), EC 2.7.1.24
   ATP + Dephospho-CoA -> ADP + CoA + H+  (cytosol)
   Genes: 1116151.3.457_12.peg

9. ATP:Pantothenate 4-Phosphotransferase (r0578), EC 2.7.1.33
   ATP + pantetheine <-> ADP + H+ + Pantetheine 4-phosphate  (cytosol)
   Genes: 1116151.3.565_7.peg

10. (R)-4-Phosphopantothenate:L-Cysteine Ligase Ec:6.3.2.5 (r0671)
   D-4-Phosphopantothenate + CTP + L-cysteine -> N-((R)-4-Phosphopantothenoyl)-L-cysteine + CMP + H+ + Diphosphate  (cytosol)
   Genes: 1116151.3.4261.peg

11. acyl-carrier protein synthase (ACPS1), EC 2.7.8.7
   apoprotein + CoA -> acyl carrier protein + H+ + adenosine 3,5-bismonophosphate(4-)  (cytosol)
   Genes: ECP029894215_RS15805

12. [acyl-carrier-protein] phosphodiesterase (ACPpds), EC 3.1.4.14
   acyl carrier protein + H2O -> apoprotein + H+ + Pantetheine 4-phosphate  (cytosol)
   Genes: ECP029894215_RS03900

Genes: ECP029894215_RS15805, ECP029894215_RS03900, 1116151.3.457_12.peg, 1116151.3.791.peg, 1116151.3.489.peg, 1116151.3.488.peg, 1116151.3.565_7.peg, 1116151.3.4261.peg, ECP029894215_RS21580, 1116151.3.4256_15.peg